Pyrimidine synthesis in Staphylococcus aureus M0055
Subsystem of AGORA2 Staphylococcus aureus M0055, a genome-scale metabolic model of Staphylococcus aureus M0055, version 2.01. It holds 23 reactions and 14 genes.

- 2 ATP + L-glutamine + H2O + Bicarbonate -> 2 ADP + Carbamoyl phosphate + L-glutamate + 2 H+ + phosphate in the cytosol. Carbamoyl-Phosphate Synthase (Glutamine-Hydrolysing) (EC 6.3.5.5), encoded by 1158508.3.1040_4.peg or 1158508.3.1041_1.peg.
- L-aspartate + Carbamoyl phosphate -> N-Carbamoyl-L-aspartate + H+ + phosphate in the cytosol. aspartate carbamoyltransferase (EC 2.1.3.2), encoded by 1158508.3.1038_5.peg.
- (S)-dihydroorotate + H2O <-> N-Carbamoyl-L-aspartate + H+ in the cytosol. Dihydroorotase (EC 3.5.2.3), encoded by 1158508.3.1039_6.peg.
- ATP + L-glutamine + H2O + UTP -> ADP + CTP + L-glutamate + 2 H+ + phosphate in the cytosol. CTP Synthase (Glutamine) (EC 6.3.4.2), encoded by 1158508.3.2035_19.peg.
- (S)-dihydroorotate + Ubiquinone-8 -> Orotate + Ubiquinol-8 in the cytosol. dihydoorotic acid dehydrogenase (quinone8) (EC 1.3.5.2), encoded by 1158508.3.2493_7.peg.
- Orotate + 5-Phospho-alpha-D-ribose 1-diphosphate -> Orotidine 5-phosphate + Diphosphate in the cytosol. Orotidine-5-phosphate pyrophosphate phosphoribosyltransferase (EC 2.4.2.10), encoded by 1158508.3.1043_13.peg.
- H+ + Orotidine 5-phosphate -> CO2 + UMP in the cytosol. Orotidine-5-Phosphate Decarboxylase (EC 4.1.1.23), encoded by 1158508.3.1042_14.peg.
- (S)-dihydroorotate + Menaquinone 8 -> Menaquinol 8 + Orotate in the cytosol. dihydroorotic acid (menaquinone-8) (EC 1.3.5.2), encoded by 1158508.3.2493_7.peg.
- ATP + Uridine -> ADP + H+ + UMP in the cytosol. Uridine Kinase (ATP:Uridine) (EC 2.7.1.213, 2.7.1.48), encoded by UEW_RS11310.
- Cytidine + dCTP -> CMP + dCDP + H+ in the cytosol. cytidine kinase (dCTP:Cytidine) (EC 2.7.1.48), encoded by UEW_RS11310.
- Cytidine + dUTP -> CMP + dUDP + H+ in the cytosol. cytidine kinase (dUTP:Cytidine) (EC 2.7.1.48), encoded by UEW_RS11310.
- Cytidine + dATP -> CMP + dADP + H+ in the cytosol. cytidine kinase (dATP:Cytidine) (EC 2.7.1.48), encoded by UEW_RS11310.
- Cytidine + dGTP -> CMP + dGDP + H+ in the cytosol. cytidine kinase (dGTP:Cytidine) (EC 2.7.1.48), encoded by UEW_RS11310.
- Cytidine + dTTP -> CMP + dTDP + H+ in the cytosol. cytidine kinase (dTTP:Cytidine) (EC 2.7.1.48), encoded by UEW_RS11310.
- GTP + Uridine -> GDP + H+ + UMP in the cytosol. uridine kinase (GTP:Uridine) (EC 2.7.1.48), encoded by UEW_RS11310.
- ITP(3-) + Uridine -> H+ + IDP(3-) + UMP in the cytosol. uridine kinase (ITP:Uridine) (EC 2.7.1.48), encoded by UEW_RS11310.
- Uridine + UTP -> H+ + UDP + UMP in the cytosol. uridine kinase (UTP:Uridine) (EC 2.7.1.48), encoded by UEW_RS11310.
- dCTP + Uridine -> dCDP + H+ + UMP in the cytosol. uridine kinase (dCTP:Uridine) (EC 2.7.1.48), encoded by UEW_RS11310.
- dUTP + Uridine -> dUDP + H+ + UMP in the cytosol. uridine kinase (dUTP:Uridine) (EC 2.7.1.48), encoded by UEW_RS11310.
- dATP + Uridine -> dADP + H+ + UMP in the cytosol. uridine kinase (dATP:Uridine) (EC 2.7.1.48), encoded by UEW_RS11310.
- dGTP + Uridine -> dGDP + H+ + UMP in the cytosol. uridine kinase (dGTP:Uridine) (EC 2.7.1.48), encoded by UEW_RS11310.
- dTTP + Uridine -> dTDP + H+ + UMP in the cytosol. uridine kinase (dTTP:Uridine) (EC 2.7.1.48), encoded by UEW_RS11310.
- alpha-D-Ribose 5-phosphate + uracil <-> H2O + Pseudouridine 5-phosphate in the cytosol. yUMP synthetase (EC 4.2.1.70), encoded by (UEW_RS09090 and UEW_RS14705) or (UEW_RS10720 and UEW_RS12040 and UEW_RS08695 and unknown genes.